One subsystem of Results_151006_Anaerobic_0.25_iMM904_NADcorrected_1127_FTHFLm_g_m_n_c (tlawrence3/Tasmanian-Devil), a genome-scale metabolic model of Saccharomyces cerevisiae S288C: 9 reactions and 9 genes.
The model file names no subsystems; reactions are grouped by the subsystem or pathway that their identifiers have in BiGG, VMH, KEGG or MetaCyc, so a group may be only a fragment of its pathway.

1. S adenosyl L methionine3 hexaprenyl 4 5 dihydroxylate O methyltransferase  mitochondrial, EC 2.1.1.114
   3 Hexaprenyl 4 5 dihydroxybenzoate + S Adenosyl L methionine → 3 Hexaprenyl 4 hydroxy 5 methoxybenzoate + S Adenosyl L homocysteine  (mitochondrion)
   Genes: COQ3 and COQ4 and COQ5 and COQ6 and CAT5 and COQ8 and COQ9

2. 3 Hexaprenyl 4 hydroxy 5 methoxybenzoate decarboxylase  mitochondrial, EC 4.1.1
   3 Hexaprenyl 4 hydroxy 5 methoxybenzoate → 2 Hexaprenyl 6 methoxyphenol + CO2  (mitochondrion)

3. 2 Hexaprenyl 6 methoxyphenol monooxygenase  mitochondrial
   2 Hexaprenyl 6 methoxyphenol → 2 Hexaprenyl 6 methoxy 1 4 benzoquinone  (mitochondrion)
   Genes: COQ3 and COQ4 and COQ5 and COQ6 and CAT5 and COQ8 and COQ9

4. 2 hexaprenyl 6 methoxy 1 4 benzoquinone methyltransferase  mitochondrial
   2 Hexaprenyl 6 methoxy 1 4 benzoquinone + S Adenosyl L methionine → 2 hexaprenyl 3 methyl 6 methoxy 1 4 benzoquinone + S Adenosyl L homocysteine  (mitochondrion)
   Genes: COQ3 and COQ4 and COQ5 and COQ6 and CAT5 and COQ8 and COQ9

5. 2 hexaprenyl 3 methyl 6 methoxy 1 4 benzoquinone monooxygenase  mitochondrial
   2 hexaprenyl 3 methyl 6 methoxy 1 4 benzoquinone → 2 hexaprenyl 3 methyl 5 hydroxy 6 methoxy 1 4 benzoquinone  (mitochondrion)
   Genes: COQ3 and COQ4 and COQ5 and COQ6 and CAT5 and COQ8 and COQ9

6. 2 hexaprenyl 3 methyl 5 hydroxy 6 methoxy 1 4 benzoquinone methyltransferase  mitochondrial
   2 hexaprenyl 3 methyl 5 hydroxy 6 methoxy 1 4 benzoquinone + S Adenosyl L methionine → S Adenosyl L homocysteine + Ubiquinone_6  (mitochondrion)
   Genes: COQ3 and COQ4 and COQ5 and COQ6 and CAT5 and COQ8 and COQ9

7. 3 Hexaprenyl 4 5 dihydroxybenzoate hydroxylase  mitochondrial
   3 Hexaprenyl 4 hydroxybenzoate → 3 Hexaprenyl 4 5 dihydroxybenzoate  (cytosol)

8. Trans pentaprenyltranstransferase  mitochondrial, EC 2.5.1.-
   Isopentenyl_diphosphate + all trans Pentaprenyl diphosphate → all trans Hexaprenyl diphosphate  (mitochondrion)
   Genes: COQ1

9. Hydroxybenzoate octaprenyltransferase  mitochondrial, EC 2.5.1.39
   4_Hydroxybenzoate + all trans Hexaprenyl diphosphate → 3 Hexaprenyl 4 hydroxybenzoate  (mitochondrion)
   Genes: COQ2

Genes: COQ3, COQ4, COQ5, COQ6, CAT5, COQ8, COQ9, COQ2, COQ1

Subsystem: Quinone Biosynthesis